One subsystem of SRR9220004.asm1 (Gibbons-Lab/2021_microbiome_course_data), a genome-scale metabolic model of an organism or community that the file does not name: 3 reactions and 3 genes.
The model file names no subsystems; reactions are grouped by the subsystem or pathway that their identifiers have in BiGG, VMH, KEGG or MetaCyc, so a group may be only a fragment of its pathway.

1. 2-dehydro-3-deoxy-phosphogluconate aldolase, EC 4.1.3.16, 4.1.3.42
   4 Hydroxy 2 oxoglutarate ⇌ Glyoxylate + Pyruvate  (cytosol)
   Rhea 18169, 18170; KEGG R00470; MetaNetX MNXR97219

2. Glyoxylate oxidase
   Glyoxylate + H2O + NAD+ → 2 H+ + NADH + Oxalate  (cytosol)
   Genes: k141_42_174
   MetaNetX MNXR100304

3. (3R)-3-Hydroxybutanoyl-CoA hydro-lyase, EC 4.2.1.55
   (R)-3-Hydroxybutyryl-CoA ⇌ Crotonoyl-CoA + H2O  (cytosol)
   Genes: k141_18_277 or k141_18_278
   MetaNetX MNXR94890

Subsystem: Glyoxylate and dicarboxylate metabolism